Fatty Acid Metabolism in an organism or community that the file does not name
Subsystem of SRR9274992.asm1 (Gibbons-Lab/2021_microbiome_course_data), a genome-scale metabolic model of an organism or community that the file does not name. It holds 65 reactions and 12 genes.
The model file names no subsystems; reactions are grouped by the subsystem or pathway that their identifiers have in BiGG, VMH, KEGG or MetaCyc, so a group may be only a fragment of its pathway.

1. 3 hydroxyacyl CoA dehydratase  3 hydroxyheptanoyl CoA (ECOAH14)
   H2O + Hep 2 enoyl CoA <-> 3 Hydroxyheptanoyl CoA  (cytosol)
   Genes: k141_43_15

2. 3 hydroxyacyl CoA dehydrogenase   3 oxoheptaryl CoA (HACD10i)
   3 Hydroxyheptanoyl CoA + NAD+ -> 3 oxoheptanoyl CoA + H+ + NADH  (cytosol)
   Genes: k141_43_15

3. 3 hydroxyacyl CoA dehydratase  3 hydroxynonanoyl CoA (ECOAH15)
   H2O + Nona 2 enoyl CoA <-> 3 Hydroxynonanoyl CoA  (cytosol)
   Genes: k141_43_15

4. 3 hydroxyacyl CoA dehydrogenase  3 oxononaryl CoA (HACD11i)
   3 Hydroxynonanoyl CoA + NAD+ -> 3 Oxononanoyl CoA + H+ + NADH  (cytosol)
   Genes: k141_43_15

5. 3 hydroxyacyl CoA dehydratase  3 hydroxyphenyldecanoyl CoA (ECOAH16)
   H2O + Phenyl deca 2 enoyl CoA <-> 3 Hydroxyphenyldecanoyl CoA  (cytosol)
   Genes: k141_43_15

6. 3 hydroxyacyl CoA dehydrogenase  3 oxophenydecanoyl CoA (HACD12i)
   3 Hydroxyphenyldecanoyl CoA + NAD+ -> 3 Oxophenyldecanoyl CoA + H+ + NADH  (cytosol)
   Genes: k141_43_15

7. 3 hydroxyacyl CoA dehydratase  3 hydroxyphenylnonanoyl CoA (ECOAH17)
   H2O + Phenyl nona 2 enoyl CoA <-> 3 Hydroxyphenylnonanoyl CoA  (cytosol)
   Genes: k141_43_15

8. 3 hydroxyacyl CoA dehydrogenase  3 oxophenynonanoyl CoA (HACD13i)
   3 Hydroxyphenylnonanoyl CoA + NAD+ -> 3 Oxophenylnonanoyl CoA + H+ + NADH  (cytosol)
   Genes: k141_43_15

9. 3 hydroxyacyl CoA dehydratase  3 hydroxyphenyloctanoyl CoA (ECOAH18)
   H2O + Phenyl octa 2 enoyl CoA <-> 3 Hydroxyphenyloctanoyl CoA  (cytosol)
   Genes: k141_43_15

10. 3 hydroxyacyl CoA dehydrogenase  3 oxophenyoctanoyl CoA (HACD14i)
   3 Hydroxyphenyloctanoyl CoA + NAD+ -> 3 Oxophenyloctanoyl CoA + H+ + NADH  (cytosol)
   Genes: k141_43_15

11. 3 hydroxyacyl CoA dehydratase  3 hydroxyphenylheptanoyl CoA (ECOAH19)
   H2O + Phenyl hepta 2 enoyl CoA <-> 3 Hydroxyphenylheptanoyl CoA  (cytosol)
   Genes: k141_43_15

12. 3 hydroxyacyl CoA dehydrogenase  3 oxophenyheptanoyl CoA (HACD15i)
   3 Hydroxyphenylheptanoyl CoA + NAD+ -> 3 Oxophenylheptanoyl CoA + H+ + NADH  (cytosol)
   Genes: k141_43_15

13. 3 hydroxyacyl CoA dehydratase  3 hydroxyphenylhexanoyl CoA (ECOAH20)
   H2O + Phenyl hexa 2 enoyl CoA <-> 3 Hydroxyphenylhexanoyl CoA  (cytosol)
   Genes: k141_43_15

14. 3 hydroxyacyl CoA dehydrogenase  3 oxophenyhexanoyl CoA (HACD16i)
   3 Hydroxyphenylhexanoyl CoA + NAD+ -> 3 Oxophenylhexanoyl CoA + H+ + NADH  (cytosol)
   Genes: k141_43_15

15. 3 hydroxyacyl CoA dehydratase  3 hydroxyphenylpentanoyl CoA (ECOAH21)
   H2O + Phenyl pent 2 enoyl CoA <-> 3 Hydroxyphenylpentanoyl CoA  (cytosol)
   Genes: k141_43_15

16. 3 hydroxyacyl CoA dehydrogenase  3 oxophenypentanoyl CoA (HACD17i)
   3 Hydroxyphenylpentanoyl CoA + NAD+ -> 3 Oxophenylpentanoyl CoA + H+ + NADH  (cytosol)
   Genes: k141_43_15

17. 3 hydroxyacyl CoA dehydratase  3 hydroxyphenylbutyryl CoA (ECOAH22)
   H2O + 4 Phenyl but 2 enoyl CoA <-> 3 Hydroxyphenylbutanoyl CoA  (cytosol)
   Genes: k141_43_15

18. 3 hydroxyacyl CoA dehydrogenase  3 oxophenybutyryl CoA (HACD18i)
   3 Hydroxyphenylbutanoyl CoA + NAD+ -> 3 Oxophenylbutanoyl CoA + H+ + NADH  (cytosol)
   Genes: k141_43_15

19. 3 hydroxyacyl CoA dehydratase  3 hydroxy 6 acetylthiohexanoyl CoA (ECOAH23)
   6 acetylthiohex 2 enoyl CoA + H2O <-> 3 Hydroxy 6 acetylthiohexanoyl CoA  (cytosol)
   Genes: k141_43_15

20. 3 hydroxyacyl CoA dehydrogenase  3 oxo 6acetylthiohexanoyl CoA (HACD19i)
   3 Hydroxy 6 acetylthiohexanoyl CoA + NAD+ -> 3 Oxo 6 acetylthiohexanoyl CoA + H+ + NADH  (cytosol)
   Genes: k141_43_15

21. 3 hydroxyacyl CoA dehydratase  3 hydroxy  7Z  tetradecenyl CoA (ECOAH27)
   S 3 hydroxy 7Z tetradecenyl CoA <-> H2O + Trans cis tetradeca 2 7 dienoyl CoA  (cytosol)
   Genes: k141_43_15

22. Acyl CoA dehydrogenase  cis tetradec 7 enoyl CoA (ACOAD24f)
   FAD + Tetradecenoyl-CoA (n-C14:1CoA) <-> FADH2 + Trans cis tetradeca 2 7 dienoyl CoA  (cytosol)

23. 3 hydroxyacyl CoA dehydratase  3 hydroxy  5Z  dodedecenyl CoA (ECOAH28)
   S 3 hydroxy 5Z dodedecenyl CoA <-> Trans cis dodedeca 2 5 dienoyl CoA + H2O  (cytosol)
   Genes: k141_43_15

24. Acyl CoA dehydrogenase  cis dodedec 5 enoyl CoA  C121d5 (ACOAD25f)
   Cis dodedec 5 enoyl CoA + FAD + H+ <-> Trans cis dodedeca 2 5 dienoyl CoA + FADH2  (cytosol)

25. 3 hydroxyacyl CoA dehydratase  3 hydroxy  5Z  tetradecenyl CoA (ECOAH31)
   3-hydroxy-(5Z)-dodecenoyl-CoA <-> H2O + Trans cis tetradeca 2 5 dienoyl CoA  (cytosol)
   Genes: k141_43_15

26. 3 hydroxyacyl CoA dehydratase  3 hydroxy  5Z 8Z  tetradec dienyl CoA (ECOAH36)
   S 3 hydroxy 5Z 8Z tetradecedienyl CoA <-> H2O + Trans cis cis tetradec 2 5 8 trienoyl CoA  (cytosol)
   Genes: k141_43_15

27. 3 hydroxyacyl CoA dehydratase  3 hydroxy  6Z  dodedecenyl CoA (ECOAH37)
   S 3 hydroxy 6Z dodedecenyl CoA <-> Trans cis dodedec 2 6 dienoyl CoA + H2O  (cytosol)
   Genes: k141_43_15

28. 3 hydroxyacyl CoA dehydratase  3 hydroxy  4Z  decenyl CoA (ECOAH38)
   3 Hydroxy 4Z decenoyl CoA <-> 2 trans 4 cis decadienoyl CoA + H2O  (cytosol)
   Genes: k141_43_15

29. 2 4 dienoyl CoA reductase (24DECOAR)
   2 trans 4 cis decadienoyl CoA + H+ + NADPH -> Trans-Dec-2-enoyl-CoA + NADP+  (cytosol)
   Genes: k141_22_35

30. Acyl CoA dehydrogenase  4 cis decenoyl CoA (ACOAD34f)
   4 cis decenoyl CoA + FAD + 2 H+ <-> 2 trans 4 cis decadienoyl CoA + FADH2  (cytosol)

31. Linoleoyl-CoA hydrolase (18:2(9Z,12Z)) (FACOAE1829Z12Z), EC 3.1.2.2
   H2O + Linoleic coenzyme A -> CoA + H+ + Linoleic acid (all cis C18:2) n-6  (cytosol)
   Genes: k141_8_83

32. Fatty acid  CoA ligase  tetradecenoate (FACOAL141), EC 6.2.1.3
   ATP + CoA + Tetradecenoate (n-C14:1) -> AMP + Diphosphate + Tetradecenoyl-CoA (n-C14:1CoA)  (cytosol)
   Genes: k141_10_45 or k141_23_49 or k141_29_11 or k141_2_18 or k141_8_16

33. 3 hydroxyacyl CoA dehydrogenase  3 oxo  7Z  tetradecenyl CoA (HACD22i)
   S 3 hydroxy 7Z tetradecenyl CoA + NAD+ -> 3 oxo 7Z tetradecenyl CoA + H+ + NADH  (cytosol)
   Genes: k141_43_15

34. Acetyl CoA C acyltransferase  cis dodedec 5 enoyl CoA  C121d5 (KAT22)
   3 oxo 7Z tetradecenyl CoA + CoA -> Acetyl-CoA + Cis dodedec 5 enoyl CoA  (cytosol)

35. Fatty acid synthase  n C80   lumped reaction (FAS80_L), EC 2.3.1.85
   Acetyl-CoA + 8 H+ + 3 Malonyl CoA + 6 NADPH -> 3 CO2 + 4 CoA + 2 H2O + 6 NADP+ + Octanoate (n-C8:0)  (cytosol)
   Genes: k141_0_8 or (k141_0_8 and k141_53_40)

36. Fatty acid synthase  n C100 (FAS100), EC 2.3.1.85
   3 H+ + Malonyl CoA + 2 NADPH + Octanoate (n-C8:0) -> CO2 + CoA + Decanoate (n-C10:0) + H2O + 2 NADP+  (cytosol)
   Genes: k141_0_8 or (k141_0_8 and k141_53_40)

37. Fatty acid synthase  n C120 (FAS120), EC 2.3.1.85
   Decanoate (n-C10:0) + 3 H+ + Malonyl CoA + 2 NADPH -> CO2 + CoA + Dodecanoate (n-C12:0) + H2O + 2 NADP+  (cytosol)
   Genes: k141_0_8 or (k141_0_8 and k141_53_40)

38. Fatty acid synthase  n C140 (FAS140), EC 2.3.1.85
   Dodecanoate (n-C12:0) + 3 H+ + Malonyl CoA + 2 NADPH -> CO2 + CoA + H2O + 2 NADP+ + Tetradecanoate (n-C14:0)  (cytosol)
   Genes: k141_0_8 or (k141_0_8 and k141_53_40)

39. Fatty acid oxidation (tetradecanoate) (FAO1)
   ATP + 7 CoA + 6 FAD + 6 H2O + 6 NAD+ + Tetradecanoate (n-C14:0) -> 7 Acetyl-CoA + AMP + 6 FADH2 + 6 H+ + 6 NADH + Diphosphate  (cytosol)
   Genes: k141_43_15

40. Fatty acid synthase  n C160 (FAS160), EC 2.3.1.85
   3 H+ + Malonyl CoA + 2 NADPH + Tetradecanoate (n-C14:0) -> CO2 + CoA + H2O + Hexadecanoate (n-C16:0) + 2 NADP+  (cytosol)
   Genes: k141_0_8 or (k141_0_8 and k141_53_40)

41. Fatty acid oxidation (n-C16:0) (FAO2)
   ATP + 8 CoA + 7 FAD + 7 H2O + Hexadecanoate (n-C16:0) + 7 NAD+ -> 8 Acetyl-CoA + AMP + 7 FADH2 + 7 H+ + 7 NADH + Diphosphate  (cytosol)
   Genes: k141_43_15

42. Fatty acid synthase  n C180 (FAS180), EC 2.3.1.85
   3 H+ + Hexadecanoate (n-C16:0) + Malonyl CoA + 2 NADPH -> CO2 + CoA + H2O + 2 NADP+ + Octadecanoate (n-C18:0)  (cytosol)
   Genes: k141_0_8 or (k141_0_8 and k141_53_40)

43. Fatty acid oxidation (octadecanoate) (FAO3)
   ATP + 9 CoA + 8 FAD + 8 H2O + 8 NAD+ + Octadecanoate (n-C18:0) -> 9 Acetyl-CoA + AMP + 8 FADH2 + 8 H+ + 8 NADH + Diphosphate  (cytosol)
   Genes: k141_43_15

44. Fatty acid synthase  n C181 (FAS181)
   4 H+ + Hexadecanoate (n-C16:0) + Malonyl CoA + 3 NADPH + O2 -> CO2 + CoA + 3 H2O + 3 NADP+ + Octadecenoate (n-C18:1)  (cytosol)
   Genes: k141_0_8 and k141_53_40

45. FAO10
   ATP + 9 CoA + 7 FAD + 8 H2O + 8 NAD+ + Octadecenoate (n-C18:1) -> 9 Acetyl-CoA + AMP + 7 FADH2 + 8 H+ + 8 NADH + Diphosphate  (cytosol)
   Genes: k141_43_15

46. Fatty acid synthase  n C161 (FAS161)
   4 H+ + Malonyl CoA + 3 NADPH + O2 + Tetradecanoate (n-C14:0) -> CO2 + CoA + 3 H2O + Hexadecenoate (n-C16:1) + 3 NADP+  (cytosol)
   Genes: k141_0_8 and k141_53_40

47. FAO11
   ATP + 8 CoA + 6 FAD + 7 H2O + Hexadecenoate (n-C16:1) + 7 NAD+ -> 8 Acetyl-CoA + AMP + 6 FADH2 + 7 H+ + 7 NADH + Diphosphate  (cytosol)
   Genes: k141_43_15

48. Long-Chain-Fatty-Acid Coenzyme A Ligase (HMR_0188)
   ATP + CoA + Dodecanoate (n-C12:0) -> AMP + Dodecanoyl-CoA (n-C12:0CoA) + Diphosphate  (cytosol)
   Genes: k141_10_45 or k141_23_49 or k141_29_11 or k141_2_18 or k141_8_16

49. 3 hydroxyacyl CoA dehydrogenase  3 oxo  5Z  dodedecenyl CoA (HACD23i)
   S 3 hydroxy 5Z dodedecenyl CoA + NAD+ -> 3 oxo 5Z dodedecenyl CoA + H+ + NADH  (cytosol)
   Genes: k141_43_15

50. Acetyl CoA C acyltransferase  cis dec 3 enoyl CoA  C101d3 (KAT23)
   3 oxo 5Z dodedecenyl CoA + CoA -> Acetyl-CoA + 1-decanoyl-CoA  (cytosol)

51. Decenyl coa cis trans isomerization  cis dec 3 enoyl CoA (23CTI1)
   1-decanoyl-CoA -> Trans-Dec-2-enoyl-CoA + H+  (cytosol)
   Genes: k141_43_15

52. 3 hydroxyacyl CoA dehydrogenase  3 oxo  5Z  tetradecenyl CoA (HACD26i)
   3-hydroxy-(5Z)-dodecenoyl-CoA + NAD+ -> 3 oxo 5Z tetradecenyl CoA + H+ + NADH  (cytosol)
   Genes: k141_43_15

53. 3 hydroxyacyl CoA dehydrogenase  3 oxo  5Z 8Z  tetradec dienyl CoA (HACD31i)
   S 3 hydroxy 5Z 8Z tetradecedienyl CoA + NAD+ -> 3 oxo 5Z 8Z tetradec dienyl CoA + H+ + NADH  (cytosol)
   Genes: k141_43_15

54. Acetyl CoA C acyltransferase  cis cis dodedec 3 6 dienoyl CoA (KAT31)
   3 oxo 5Z 8Z tetradec dienyl CoA + CoA -> Acetyl-CoA + Cis cis dodedec 3 6 dienoyl CoA  (cytosol)

55. Cis trans isomerization  cis trans isomerization  3Z 6Z dodec dienoyl CoA (23CTI3)
   Cis cis dodedec 3 6 dienoyl CoA -> Trans cis dodedec 2 6 dienoyl CoA  (cytosol)
   Genes: k141_43_15

56. 3 hydroxyacyl CoA dehydrogenase  3 oxo  6Z  dodedecenyl CoA (HACD32i)
   S 3 hydroxy 6Z dodedecenyl CoA + NAD+ -> 3 oxo 6Z dodedecenyl CoA + H+ + NADH  (cytosol)
   Genes: k141_43_15

57. Acetyl CoA C acyltransferase  4 cis decenoyl CoA (KAT32)
   3 oxo 6Z dodedecenyl CoA + CoA -> Acetyl-CoA + 4 cis decenoyl CoA  (cytosol)

58. 3 hydroxyacyl CoA dehydrogenase  3 oxo  4Z  decenyl CoA (HACD33i)
   3 Hydroxy 4Z decenoyl CoA + NAD+ -> 3 oxo 4Z decenoyl CoA + H+ + NADH  (cytosol)
   Genes: k141_43_15

59. Palmitoyl Coenzyme A Hydrolase (HMR_0260)
   H2O + Vaccenyl coenzyme A -> CoA + H+ + Vaccenic acid  (cytosol)
   Genes: k141_8_83

60. Malonyl-CoA Decarboxylase cytoplasmic (MCD), EC 4.1.1.9
   H+ + Malonyl CoA -> Acetyl-CoA + CO2  (cytosol)
   Genes: k141_0_10 and k141_0_9

61. PLCD
   H2O + Phosphatidyl 1D myo inositol -> 1,2-Diacyl-sn-glycerol (dihexadecanoyl, n-C16:0) + H+ + 1D-myo-Inositol 1-phosphate  (cytosol)

62. Fatty acid CoA thioesterase  pentanoate (FACOAE50)
   H2O + Pentanoyl-CoA -> CoA + H+ + Pentanoate  (cytosol)
   Genes: k141_8_83

63. Fatty acid  CoA ligase  pentanoate (FACOAL50i)
   ATP + CoA + Pentanoate -> AMP + Diphosphate + Pentanoyl-CoA  (cytosol)

64. Fatty acid CoA thioesterase  heptanoate (FACOAE70)
   H2O + Heptanoyl-COA -> CoA + H+ + Heptanoate  (cytosol)
   Genes: k141_8_83

65. Acyl-CoA synthetase (7:0) (FACOAL_70_c)
   ATP + CoA + Heptanoate -> AMP + Heptanoyl-COA + Diphosphate  (cytosol)
   Genes: k141_2_18

Genes: k141_43_15, k141_22_35, k141_8_83, k141_10_45, k141_23_49, k141_29_11, k141_2_18, k141_8_16, k141_0_8, k141_53_40, k141_0_10, k141_0_9